SRR22360833_bin.19 (ParkinsonLab/Chicken_microbiome): inosine 5'-phosphate degradation
Organism: an organism or community that the file does not name
11 reactions and 1 gene.

1. Adenosine:phosphate alpha-D-ribosyltransferase, EC 2.4.2.1
   Phosphate + Adenosine <=> Adenine + Ribose 1-phosphate  (cytosol)
   Genes: k141_39875_36173_36961
   KEGG R01561; MetaNetX MNXR103343

2. Deoxyadenosine:orthophosphate ribosyltransferase, EC 2.4.2.1
   Phosphate + Deoxyadenosine <=> Adenine + deoxyribose-1-phosphate  (cytosol)
   Genes: k141_39875_36173_36961
   KEGG R02557; MetaNetX MNXR103344

3. Deoxyguanosine:orthophosphate ribosyltransferase, EC 2.4.2.1
   Phosphate + Deoxyguanosine <=> Guanine + deoxyribose-1-phosphate  (cytosol)
   Genes: k141_39875_36173_36961
   KEGG R01969; MetaNetX MNXR103346

4. guanosine:phosphate alpha-D-ribosyltransferase, EC 2.4.2.1
   Phosphate + Guanosine <=> Guanine + Ribose 1-phosphate  (cytosol)
   Genes: k141_39875_36173_36961
   KEGG R02147; MetaNetX MNXR103345

5. inosine:phosphate alpha-D-ribosyltransferase, EC 2.4.2.1
   Phosphate + Inosine <=> HYXN + Ribose 1-phosphate  (cytosol)
   Genes: k141_39875_36173_36961
   KEGG R01863; MetaNetX MNXR103347

6. Deoxyinosine:orthophosphate ribosyltransferase, EC 2.4.2.1
   Phosphate + Deoxyinosine <=> HYXN + deoxyribose-1-phosphate  (cytosol)
   Genes: k141_39875_36173_36961
   KEGG R02748; MetaNetX MNXR103348

7. deoxyuridine:orthophosphate 2-deoxy-D-ribosyltransferase, EC 2.4.2.1
   Phosphate + Deoxyuridine <=> Uracil + deoxyribose-1-phosphate  (cytosol)
   Genes: k141_39875_36173_36961
   KEGG R02484; MetaNetX MNXR97818

8. purine-nucleoside:phosphate ribosyltransferase, EC 2.4.2.1
   Phosphate + Nebularine <=> Ribose 1-phosphate + Purine  (cytosol)
   Genes: k141_39875_36173_36961
   KEGG R08368; MetaNetX MNXR103350

9. N-Ribosylnicotinamide:orthophosphate ribosyltransferase, EC 2.4.2.1
   Phosphate + N-Ribosylnicotinamide => H+ + Ribose 1-phosphate + Nicotinamide  (cytosol)
   Genes: k141_39875_36173_36961
   KEGG R02294; MetaNetX MNXR103048

10. Nicotinate D-ribonucleoside:orthophosphate ribosyltransferase, EC 2.4.2.1
   Phosphate + Nicotinate D-ribonucleoside => H+ + Ribose 1-phosphate + Niacin  (cytosol)
   Genes: k141_39875_36173_36961
   KEGG R02295; MetaNetX MNXR102011

11. Xanthosine:orthophosphate ribosyltransferase, EC 2.4.2.1
   Phosphate + Xanthosine => Ribose 1-phosphate + XAN  (cytosol)
   Genes: k141_39875_36173_36961
   KEGG R02297; MetaNetX MNXR103349